One subsystem of Path2Models BMID000000141801, a genome-scale metabolic model of Bordetella avium (strain 197N): 8 reactions and 12 genes.
The model assigns no subsystems; reactions are grouped by the KEGG pathway of their KEGG reaction, so a group may be only a fragment of its pathway. Arrows are two-way because the pipeline did not curate directions.

reaction | equation | compartment | EC | gene rule | PMID
alpha-D-Glucose 6-phosphate ketol-isomerase | beta-D-fructofuranose 6-phosphate(2-) ⇌ alpha-D-glucose 6-phosphate(2-) | intracellular | 5.3.1.9 | BAV0519 or MetaCyc_GCKI_529_MONOMER | -
alpha-D-Glucose 1-phosphate 1,6-phosphomutase | alpha-D-glucose 6-phosphate(2-) ⇌ alpha-D-glucose 1-phosphate(2-) | intracellular | 5.4.2.10, 5.4.2.2, 5.4.2.5, 5.4.2.6, 5.4.2.8 | BAV0520 or MetaCyc_GCKI_530_MONOMER | -
UTP:alpha-D-glucose-1-phosphate uridylyltransferase | H(+) + diphosphate(3-) + UDP-D-glucose(2-) ⇌ H(+) + UTP (3-) + alpha-D-glucose 1-phosphate(2-) | intracellular | 2.7.7.9 | BAV2767 or MetaCyc_GCKI_2832_MONOMER | -
CTP:alpha-D-glucose-1-phosphate cytidylyltransferase | H(+) + diphosphate(3-) + CDP-D-glucose(2-) ⇌ H(+) + CTP(3-) + alpha-D-glucose 1-phosphate(2-) | intracellular | 2.7.7.33 | BAV1255 or MetaCyc_GCKI_1276_MONOMER | -
beta-D-Glucose 1-phosphate 1,6-phosphomutase | beta-D-glucose 1-phosphate(2-) ⇌ beta-D-glucose 6-phosphate(2-) | intracellular | 5.4.2.6 | - | -
UDP-glucose:NAD+ 6-oxidoreductase | H2O + UDP-D-glucose(2-) + 2 NAD(+) ⇌ 3 H(+) + 2 NADH(2-) + UDP-alpha-D-glucuronate(3-) | intracellular | 1.1.1.22 | BAV3273 or MetaCyc_GCKI_3350_MONOMER | -
1,4-(1,3;1,4)-beta-D-Glucan 4-glucanohydrolase | H2O + Cellulose ⇌ cellobiose + Cellulose | intracellular | 3.2.1.4, 3.2.1.91 | BAV2628 | -
UDP-glucose:glycogen 4-alpha-D-glucosyltransferase | UDP + Cellulose ⇌ UDP-D-glucose(2-) + Cellulose | intracellular | 2.4.1.12 | BAV2631 | -

Genes: BAV0519, MetaCyc_GCKI_529_MONOMER, BAV0520, MetaCyc_GCKI_530_MONOMER, BAV2767, MetaCyc_GCKI_2832_MONOMER, BAV3273, MetaCyc_GCKI_3350_MONOMER, BAV2628, BAV2631, BAV1255, MetaCyc_GCKI_1276_MONOMER

Subsystem: Starch and sucrose metabolism